# Biosynthesis of cofactors - Francisella philomiragia O#319-029
KEGG pathway fpi01240
Organism: Francisella philomiragia O#319-029 (Prokaryotes > Bacteria > other Gammaproteobacteria > Francisella)
Projected from a reference pathway through KEGG orthologs, so not all of it need apply to this organism.
Class: Pathway map

Pimeloyl-ACP biosynthesis, BioC-BioH pathway, malonyl-ACP => pimeloyl-ACP (module M00572, complete in this genome):
Step 1: Malonyl-[acyl-carrier protein] => Malonyl-[acp] methyl ester. S-Adenosyl-L-methionine + Malonyl-[acyl-carrier protein] <=> S-Adenosyl-L-homocysteine + Malonyl-[acp] methyl ester (R09543, EC 2.1.1.197). Catalysed by malonyl-CoA O-methyltransferase: BF30_57, BF30_579.
Step 2: Malonyl-[acp] methyl ester => 3-Ketoglutaryl-[acp] methyl ester. Malonyl-[acp] methyl ester + Malonyl-[acyl-carrier protein] <=> 3-Ketoglutaryl-[acp] methyl ester + CO2 + Acyl-carrier protein (R10115, EC 2.3.1.179, 2.3.1.41). Catalysed by 3-oxoacyl-[acyl-carrier-protein] synthase I: BF30_1330; 3-oxoacyl-[acyl-carrier-protein] synthase II: BF30_1333, fabF (BF30_1602).
Step 3: 3-Ketoglutaryl-[acp] methyl ester => 3-Hydroxyglutaryl-[acp] methyl ester. 3-Ketoglutaryl-[acp] methyl ester + NADPH + H+ <=> 3-Hydroxyglutaryl-[acp] methyl ester + NADP+ (R10116, EC 1.1.1.100). Catalysed by 3-oxoacyl-[acyl-carrier protein] reductase: BF30_1332, fabG (BF30_1604).
Step 4: 3-Hydroxyglutaryl-[acp] methyl ester => Enoylglutaryl-[acp] methyl ester. 3-Hydroxyglutaryl-[acp] methyl ester <=> Enoylglutaryl-[acp] methyl ester + H2O (R10117, EC 4.2.1.59). Catalysed by 3-hydroxyacyl-[acyl-carrier-protein] dehydratase: BF30_1323, fabZ (BF30_1445).
Step 5: Enoylglutaryl-[acp] methyl ester => Glutaryl-[acp] methyl ester. Enoylglutaryl-[acp] methyl ester + NADPH + H+ <=> Glutaryl-[acp] methyl ester + NADP+ (R10118, EC 1.3.1.10). Catalysed by enoyl-[acyl-carrier protein] reductase I: fabI (BF30_1724).
Step 6: Glutaryl-[acp] methyl ester => 3-Ketopimeloyl-[acp] methyl ester. Glutaryl-[acp] methyl ester + Malonyl-[acyl-carrier protein] <=> 3-Ketopimeloyl-[acp] methyl ester + CO2 + Acyl-carrier protein (R10119, EC 2.3.1.179, 2.3.1.41). Catalysed by 3-oxoacyl-[acyl-carrier-protein] synthase I: BF30_1330; 3-oxoacyl-[acyl-carrier-protein] synthase II: BF30_1333, fabF.
Step 7: 3-Ketopimeloyl-[acp] methyl ester => 3-Hydroxypimeloyl-[acp] methyl ester. 3-Ketopimeloyl-[acp] methyl ester + NADPH + H+ <=> 3-Hydroxypimeloyl-[acp] methyl ester + NADP+ (R10120, EC 1.1.1.100). Catalysed by 3-oxoacyl-[acyl-carrier protein] reductase: BF30_1332, fabG.
Step 8: 3-Hydroxypimeloyl-[acp] methyl ester => Enoylpimeloyl-[acp] methyl ester. 3-Hydroxypimeloyl-[acp] methyl ester <=> Enoylpimeloyl-[acp] methyl ester + H2O (R10121, EC 4.2.1.59). Catalysed by 3-hydroxyacyl-[acyl-carrier-protein] dehydratase: BF30_1323, fabZ.
Step 9: Enoylpimeloyl-[acp] methyl ester => Pimeloyl-[acyl-carrier protein] methyl ester. Enoylpimeloyl-[acp] methyl ester + NADPH + H+ <=> Pimeloyl-[acyl-carrier protein] methyl ester + NADP+ (R10122, EC 1.3.1.10). Catalysed by enoyl-[acyl-carrier protein] reductase I: fabI.
Step 10: Pimeloyl-[acyl-carrier protein] methyl ester => Pimeloyl-[acyl-carrier protein]. Pimeloyl-[acyl-carrier protein] methyl ester + H2O <=> Pimeloyl-[acyl-carrier protein] + Methanol (R09725, EC 3.1.1.85). Catalysed by pimeloyl-[acyl-carrier protein] methyl ester esterase: BF30_52.

Pyrimidine ribonucleotide biosynthesis, UMP => UDP/UTP,CDP/CTP (module M00052, complete in this genome):
Step 1: UMP <=> UDP. ATP + UMP <=> ADP + UDP (R00158, EC 2.7.4.22). Catalysed by uridylate kinase: pyrH (BF30_797).
Step 2: UDP <=> UTP. ATP + UDP <=> ADP + UTP (R00156, EC 2.7.4.6). Catalysed by nucleoside-diphosphate kinase: BF30_748.
Step 3: UTP => CTP. ATP + UTP + Ammonia <=> ADP + Orthophosphate + CTP (R00571, EC 6.3.4.2). Catalysed by CTP synthase: pyrG (BF30_749). Alternatively: ATP + UTP + L-Glutamine + H2O <=> ADP + Orthophosphate + CTP + L-Glutamate (R00573, EC 6.3.4.2). Catalysed by CTP synthase: pyrG.
Step 4: CTP <=> CDP. ATP + CDP <=> ADP + CTP (R00570, EC 2.7.4.6). Catalysed by nucleoside-diphosphate kinase: BF30_748.

Coenzyme A biosynthesis, pantothenate => CoA (module M00120, complete in this genome):
Step 1: Pantothenate => D-4'-Phosphopantothenate. ATP + Pantothenate <=> ADP + D-4'-Phosphopantothenate (R03018, EC 2.7.1.33). Catalysed by type III pantothenate kinase: coaX (BF30_1248), coaX (BF30_1588).
Step 2: D-4'-Phosphopantothenate => (R)-4'-Phosphopantothenoyl-L-cysteine. CTP + D-4'-Phosphopantothenate + L-Cysteine <=> CMP + Diphosphate + (R)-4'-Phosphopantothenoyl-L-cysteine (R04231, EC 6.3.2.5). Catalysed by phosphopantothenoylcysteine decarboxylase / phosphopantothenate---cysteine ligase: coaBC (BF30_167).
Step 3: (R)-4'-Phosphopantothenoyl-L-cysteine => Pantetheine 4'-phosphate. (R)-4'-Phosphopantothenoyl-L-cysteine <=> Pantetheine 4'-phosphate + CO2 (R03269, EC 4.1.1.36). Catalysed by phosphopantothenoylcysteine decarboxylase / phosphopantothenate---cysteine ligase: coaBC.
Step 4: Pantetheine 4'-phosphate => Dephospho-CoA. ATP + Pantetheine 4'-phosphate <=> Diphosphate + Dephospho-CoA (R03035, EC 2.7.7.3). Catalysed by pantetheine-phosphate adenylyltransferase: coaD (BF30_297).
Step 5: Dephospho-CoA => CoA. ATP + Dephospho-CoA <=> ADP + CoA (R00130, EC 2.7.1.24). Catalysed by dephospho-CoA kinase: coaE (BF30_1388).

Biotin biosynthesis, pimeloyl-ACP/CoA => biotin (module M00123, complete in this genome):
Step 1: Pimeloyl-[acyl-carrier protein] => 8-Amino-7-oxononanoate. Pimeloyl-[acyl-carrier protein] + L-Alanine <=> 8-Amino-7-oxononanoate + Acyl-carrier protein + CO2 (R10124, EC 2.3.1.47). Catalysed by 8-amino-7-oxononanoate synthase: BF30_1391, BF30_56.
Step 2: New starting compound: Pimeloyl-CoA => 8-Amino-7-oxononanoate. Pimeloyl-CoA + L-Alanine <=> 8-Amino-7-oxononanoate + CoA + CO2 (R03210, EC 2.3.1.47). Catalysed by 8-amino-7-oxononanoate synthase: BF30_1391, BF30_56.
Step 3: 8-Amino-7-oxononanoate => 7,8-Diaminononanoate. S-Adenosyl-L-methionine + 8-Amino-7-oxononanoate <=> S-Adenosyl-4-methylthio-2-oxobutanoate + 7,8-Diaminononanoate (R03231, EC 2.6.1.62). Catalysed by adenosylmethionine---8-amino-7-oxononanoate aminotransferase: bioA (BF30_54).
Step 4: 7,8-Diaminononanoate => Dethiobiotin. ATP + 7,8-Diaminononanoate + CO2 <=> ADP + Orthophosphate + Dethiobiotin (R03182, EC 6.3.3.3). Catalysed by dethiobiotin synthetase: bioD (BF30_59).
Step 5: Dethiobiotin => Biotin. Dethiobiotin + Sulfur donor + 2 S-Adenosyl-L-methionine + 2 e- + 2 H+ <=> Biotin + 2 L-Methionine + 2 5'-Deoxyadenosine (R01078, EC 2.8.1.6). Catalysed by biotin synthase: bioB (BF30_55).

Adenine ribonucleotide biosynthesis, IMP => ADP,ATP (module M00049, complete in this genome):
Step 1: IMP => N6-(1,2-Dicarboxyethyl)-AMP. GTP + IMP + L-Aspartate <=> GDP + Orthophosphate + N6-(1,2-Dicarboxyethyl)-AMP (R01135, EC 6.3.4.4). Catalysed by adenylosuccinate synthase: purA (BF30_850).
Step 2: N6-(1,2-Dicarboxyethyl)-AMP => AMP. N6-(1,2-Dicarboxyethyl)-AMP <=> Fumarate + AMP (R01083, EC 4.3.2.2). Catalysed by adenylosuccinate lyase: purB (BF30_1140).
Step 3: AMP => ADP. ATP + AMP <=> 2 ADP (R00127, EC 2.7.4.3). Catalysed by adenylate kinase: adk (BF30_181).
Step 4: ADP => ATP. ATP + NDP <=> ADP + Nucleoside triphosphate (R00331, EC 2.7.4.6). Catalysed by nucleoside-diphosphate kinase: BF30_748.

Lipoic acid biosynthesis, plants and bacteria, octanoyl-ACP => dihydrolipoyl-E2/H (module M00881, complete in this genome):
Step 1: Octanoyl-[acp] => [Lipoyl-carrier protein E2]-N6-octanoyl-L-lysine. Octanoyl-[acp] + Lipoyl-carrier protein E2 <=> [Lipoyl-carrier protein E2]-N6-octanoyl-L-lysine + Acyl-carrier protein (R12427, EC 2.3.1.181). Catalysed by lipoyl(octanoyl) transferase: lipB (BF30_1984).
Step 2: [Lipoyl-carrier protein E2]-N6-octanoyl-L-lysine => Enzyme N6-(dihydrolipoyl)lysine. [Lipoyl-carrier protein E2]-N6-octanoyl-L-lysine + [Fe-S] cluster scaffold protein carrying a [4Fe-4S]2+ cluster + 2 S-Adenosyl-L-methionine + 2 Reduced [2Fe-2S] ferredoxin + 8 H+ <=> Enzyme N6-(dihydrolipoyl)lysine + [Fe-S] cluster scaffold protein + 2 Hydrogen sulfide + 4 Fe2+ + 2 L-Methionine + 2 5'-Deoxyadenosine + 2 Oxidized [2Fe-2S] ferredoxin (R12423, EC 2.8.1.8). Catalysed by lipoyl synthase: lipA (BF30_1836).
Step 3: From the substrate of step 1: Octanoyl-[acp] => [Glycine cleavage system H]-N6-octanoyl-L-lysine. Octanoyl-[acp] + Glycine cleavage system H <=> [Glycine cleavage system H]-N6-octanoyl-L-lysine + Acyl-carrier protein (R12428, EC 2.3.1.181). Catalysed by lipoyl(octanoyl) transferase: lipB.
Step 4: [Glycine cleavage system H]-N6-octanoyl-L-lysine => Dihydrolipoylprotein. [Glycine cleavage system H]-N6-octanoyl-L-lysine + [Fe-S] cluster scaffold protein carrying a [4Fe-4S]2+ cluster + 2 S-Adenosyl-L-methionine + 2 Reduced [2Fe-2S] ferredoxin + 8 H+ <=> Dihydrolipoylprotein + [Fe-S] cluster scaffold protein + 2 Hydrogen sulfide + 4 Fe2+ + 2 L-Methionine + 2 5'-Deoxyadenosine + 2 Oxidized [2Fe-2S] ferredoxin (R12424, EC 2.8.1.8). Catalysed by lipoyl synthase: lipA.

Glutathione biosynthesis, glutamate => glutathione (module M00118, complete in this genome):
Step 1: L-Glutamate => gamma-L-Glutamyl-L-cysteine. ATP + L-Glutamate + L-Cysteine <=> ADP + Orthophosphate + gamma-L-Glutamyl-L-cysteine (R00894, EC 6.3.2.2). Catalysed by glutamate---cysteine ligase: gshA (BF30_742).
Step 2: gamma-L-Glutamyl-L-cysteine => Glutathione. ATP + gamma-L-Glutamyl-L-cysteine + Glycine <=> ADP + Orthophosphate + Glutathione (R00497, EC 6.3.2.3). Catalysed by glutathione synthase: gshB (BF30_69).

Heme biosynthesis, plants and bacteria, glutamate => heme (module M00121, partly present):
Step 1: L-Glutamate => L-Glutamyl-tRNA(Glu). tRNA(Glu) + L-Glutamate + ATP <=> L-Glutamyl-tRNA(Glu) + Diphosphate + AMP (R05578, EC 6.1.1.17). Catalysed by glutamyl-tRNA synthetase: gltX (BF30_805).
Step 2: L-Glutamyl-tRNA(Glu) => (S)-4-Amino-5-oxopentanoate. L-Glutamyl-tRNA(Glu) + NADPH + H+ <=> (S)-4-Amino-5-oxopentanoate + tRNA(Glu) + NADP+ (R04109, EC 1.2.1.70). Catalysed by glutamyl-tRNA reductase: hemA (BF30_1311).
Step 3: (S)-4-Amino-5-oxopentanoate => 5-Aminolevulinate. 5-Aminolevulinate <=> (S)-4-Amino-5-oxopentanoate (R02272, EC 5.4.3.8). Catalysed by glutamate-1-semialdehyde 2,1-aminomutase: hemL (BF30_68).
Step 4: 5-Aminolevulinate => Porphobilinogen. 2 5-Aminolevulinate <=> Porphobilinogen + 2 H2O (R00036, EC 4.2.1.24). Catalysed by porphobilinogen synthase: BF30_459.
Step 5: Porphobilinogen => Hydroxymethylbilane. 4 Porphobilinogen + H2O <=> Hydroxymethylbilane + 4 Ammonia (R00084, EC 2.5.1.61). Catalysed by hydroxymethylbilane synthase: hemC (BF30_898).
Step 6: Hydroxymethylbilane => Uroporphyrinogen III. Hydroxymethylbilane <=> Uroporphyrinogen III + H2O (R03165, EC 4.2.1.75). Catalysed by uroporphyrinogen-III synthase: BF30_1564.
Step 7: Uroporphyrinogen III => Coproporphyrinogen III. Uroporphyrinogen III <=> Coproporphyrinogen III + 4 CO2 (R03197, EC 4.1.1.37). Catalysed by uroporphyrinogen decarboxylase: hemE (BF30_1174).
Step 8: Coproporphyrinogen III => Protoporphyrinogen IX. Coproporphyrinogen III + Oxygen <=> Protoporphyrinogen IX + 2 CO2 + 2 H2O (R03220, EC 1.3.3.3). Catalysed by coproporphyrinogen III oxidase: hemF (BF30_101).
Step 9: Protoporphyrinogen IX => Protoporphyrin. Reaction R03222 or R09489 or R12605. No gene is listed for this step.
Step 10: Protoporphyrin => Heme. Protoporphyrin + Fe2+ <=> Heme + 2 H+ (R00310, EC 4.98.1.1). Catalysed by protoporphyrin/coproporphyrin ferrochelatase: hemH (BF30_162).

Riboflavin biosynthesis, plants and bacteria, GTP => riboflavin/FMN/FAD (module M00125, partly present):
Step 1: GTP => 2,5-Diamino-6-(5-phospho-D-ribosylamino)pyrimidin-4(3H)-one. GTP + 4 H2O <=> Formate + 2,5-Diamino-6-(5-phospho-D-ribosylamino)pyrimidin-4(3H)-one + 2 Orthophosphate (R00425, EC 3.5.4.25). Catalysed by 3,4-dihydroxy 2-butanone 4-phosphate synthase / GTP cyclohydrolase II: ribB (BF30_924).
Step 2: 2,5-Diamino-6-(5-phospho-D-ribosylamino)pyrimidin-4(3H)-one => 5-Amino-6-(5'-phosphoribosylamino)uracil. 2,5-Diamino-6-(5-phospho-D-ribosylamino)pyrimidin-4(3H)-one + H2O <=> 5-Amino-6-(5'-phosphoribosylamino)uracil + Ammonia (R03459, EC 3.5.4.26). Catalysed by diaminohydroxyphosphoribosylaminopyrimidine deaminase / 5-amino-6-(5-phosphoribosylamino)uracil reductase: ribD (BF30_922).
Step 3: 5-Amino-6-(5'-phosphoribosylamino)uracil => 5-Amino-6-(5'-phospho-D-ribitylamino)uracil. 5-Amino-6-(5'-phospho-D-ribitylamino)uracil + NADP+ <=> 5-Amino-6-(5'-phosphoribosylamino)uracil + NADPH + H+ (R03458, EC 1.1.1.193). Catalysed by diaminohydroxyphosphoribosylaminopyrimidine deaminase / 5-amino-6-(5-phosphoribosylamino)uracil reductase: ribD.
Step 4: 5-Amino-6-(5'-phospho-D-ribitylamino)uracil => 5-Amino-6-(1-D-ribitylamino)uracil. Reaction R07280. No gene is listed for this step.
Step 5: New starting compound: D-Ribulose 5-phosphate => L-3,4-Dihydroxybutan-2-one 4-phosphate. D-Ribulose 5-phosphate <=> L-3,4-Dihydroxybutan-2-one 4-phosphate + Formate (R07281, EC 4.1.99.12). Catalysed by 3,4-dihydroxy 2-butanone 4-phosphate synthase / GTP cyclohydrolase II: ribB.
Step 6: 5-Amino-6-(1-D-ribitylamino)uracil + L-3,4-Dihydroxybutan-2-one 4-phosphate => 6,7-Dimethyl-8-(D-ribityl)lumazine. 5-Amino-6-(1-D-ribitylamino)uracil + L-3,4-Dihydroxybutan-2-one 4-phosphate <=> 6,7-Dimethyl-8-(D-ribityl)lumazine + 2 H2O + Orthophosphate (R04457, EC 2.5.1.78). Catalysed by 6,7-dimethyl-8-ribityllumazine synthase: ribH (BF30_925).
Step 7: 6,7-Dimethyl-8-(D-ribityl)lumazine => Riboflavin. 2 6,7-Dimethyl-8-(D-ribityl)lumazine <=> Riboflavin + 5-Amino-6-(1-D-ribitylamino)uracil (R00066, EC 2.5.1.9). Catalysed by riboflavin synthase: ribE (BF30_923).
Step 8: Riboflavin => FMN. ATP + Riboflavin <=> ADP + FMN (R00549, EC 2.7.1.26). Catalysed by riboflavin kinase / FMN adenylyltransferase: ribF (BF30_587).
Step 9: FMN => FAD. ATP + FMN <=> Diphosphate + FAD (R00161, EC 2.7.7.2). Catalysed by riboflavin kinase / FMN adenylyltransferase: ribF.

Ubiquinone biosynthesis, prokaryotes, chorismate (+ polyprenyl-PP) => ubiquinol (module M00117, partly present):
Step 1: Chorismate <=> 4-Hydroxybenzoate. 4-Hydroxybenzoate + Pyruvate <=> Chorismate (R01302, EC 4.1.3.40). Catalysed by chorismate lyase: BF30_645.
Step 2: 4-Hydroxybenzoate + all-trans-Polyprenyl diphosphate => 4-Hydroxy-3-polyprenylbenzoate. all-trans-Polyprenyl diphosphate + 4-Hydroxybenzoate <=> 4-Hydroxy-3-polyprenylbenzoate + Diphosphate (R05000, EC 2.5.1.39). Catalysed by 4-hydroxybenzoate polyprenyltransferase: ubiA (BF30_646).
Step 3: 4-Hydroxy-3-polyprenylbenzoate => 2-Polyprenylphenol. Reaction R04985. No gene is listed for this step.
Step 4: 2-Polyprenylphenol => 2-Polyprenyl-6-hydroxyphenol. 2-Polyprenylphenol + NADPH + H+ + Oxygen <=> 2-Polyprenyl-6-hydroxyphenol + NADP+ + H2O (R08768, EC 1.14.13.240). Catalysed by 2-polyprenylphenol 6-hydroxylase: BF30_1708.
Step 5: 2-Polyprenyl-6-hydroxyphenol => 2-Polyprenyl-6-methoxyphenol. 2-Polyprenyl-6-hydroxyphenol + S-Adenosyl-L-methionine <=> 2-Polyprenyl-6-methoxyphenol + S-Adenosyl-L-homocysteine (R08769, EC 2.1.1.222). Catalysed by 2-polyprenyl-6-hydroxyphenyl methylase / 3-demethylubiquinone-9 3-methyltransferase: ubiG (BF30_700).
Step 6: 2-Polyprenyl-6-methoxyphenol => 2-Methoxy-6-all-trans-polyprenyl-1,4-benzoquinol. 2-Polyprenyl-6-methoxyphenol + Oxygen <=> 2-Methoxy-6-all-trans-polyprenyl-1,4-benzoquinol + H2O (R12658, EC 1.14.13.-). Catalysed by 2-octaprenyl-6-methoxyphenol hydroxylase: BF30_1707.
Step 7: 2-Methoxy-6-all-trans-polyprenyl-1,4-benzoquinol => 5-Methoxy-2-methyl-3-(all-trans-polyprenyl)benzene-1,4-diol. S-Adenosyl-L-methionine + 2-Methoxy-6-all-trans-polyprenyl-1,4-benzoquinol <=> S-Adenosyl-L-homocysteine + 5-Methoxy-2-methyl-3-(all-trans-polyprenyl)benzene-1,4-diol (R09737, EC 2.1.1.201). Catalysed by demethylmenaquinone methyltransferase / 2-methoxy-6-polyprenyl-1,4-benzoquinol methylase: ubiE (BF30_573).
Step 8: 5-Methoxy-2-methyl-3-(all-trans-polyprenyl)benzene-1,4-diol => 3-Demethylubiquinol. 5-Methoxy-2-methyl-3-(all-trans-polyprenyl)benzene-1,4-diol + Reduced acceptor + Oxygen <=> 3-Demethylubiquinol + Acceptor + H2O (R12067, EC 1.14.99.60). Catalysed by 3-demethoxyubiquinol 3-hydroxylase: coq7 (BF30_1898).
Step 9: 3-Demethylubiquinol => Ubiquinol. S-Adenosyl-L-methionine + 3-Demethylubiquinol <=> S-Adenosyl-L-homocysteine + Ubiquinol (R12657, EC 2.1.1.64). Catalysed by 2-polyprenyl-6-hydroxyphenyl methylase / 3-demethylubiquinone-9 3-methyltransferase: ubiG.

Tetrahydrofolate biosynthesis, mediated by ribA and trpF, GTP => THF (module M00840, partly present):
Step 1: GTP => 2,5-Diamino-6-(5-phospho-D-ribosylamino)pyrimidin-4(3H)-one. Reaction R00425 (ribB), as in step 1 of module M00125.
Step 2: 2,5-Diamino-6-(5-phospho-D-ribosylamino)pyrimidin-4(3H)-one => Dihydroneopterin phosphate. Reaction R11072. No gene is listed for this step.
Step 3: Dihydroneopterin phosphate => 7,8-Dihydroneopterin. Reaction R04621. No gene is listed for this step.
Step 4: 7,8-Dihydroneopterin => 6-(Hydroxymethyl)-7,8-dihydropterin. 7,8-Dihydroneopterin <=> Glycolaldehyde + 6-(Hydroxymethyl)-7,8-dihydropterin (R03504, EC 4.1.2.25). Catalysed by 7,8-dihydroneopterin aldolase/epimerase/oxygenase: BF30_50.
Step 5: 6-(Hydroxymethyl)-7,8-dihydropterin => 6-Hydroxymethyl-7,8-dihydropterin diphosphate. ATP + 6-(Hydroxymethyl)-7,8-dihydropterin <=> AMP + 6-Hydroxymethyl-7,8-dihydropterin diphosphate (R03503, EC 2.7.6.3). Catalysed by 2-amino-4-hydroxy-6-hydroxymethyldihydropteridine diphosphokinase / dihydropteroate synthase: folK (BF30_51).
Step 6: From the product of step 4: 6-(Hydroxymethyl)-7,8-dihydropterin => Dihydropteroate. 6-(Hydroxymethyl)-7,8-dihydropterin + 4-Aminobenzoate <=> Dihydropteroate + H2O (R03066, EC 2.5.1.15). Catalysed by 2-amino-4-hydroxy-6-hydroxymethyldihydropteridine diphosphokinase / dihydropteroate synthase: folK.
Step 7: From the product of step 5: 6-Hydroxymethyl-7,8-dihydropterin diphosphate => Dihydropteroate. 6-Hydroxymethyl-7,8-dihydropterin diphosphate + 4-Aminobenzoate <=> Diphosphate + Dihydropteroate (R03067, EC 2.5.1.15). Catalysed by 2-amino-4-hydroxy-6-hydroxymethyldihydropteridine diphosphokinase / dihydropteroate synthase: folK.
Step 8: Dihydropteroate => Dihydrofolate. ATP + Dihydropteroate + L-Glutamate <=> ADP + Orthophosphate + Dihydrofolate (R02237, EC 6.3.2.12, 6.3.2.17). Catalysed by dihydrofolate synthase / folylpolyglutamate synthase: folC (BF30_746).
Step 9: Dihydrofolate <=> Tetrahydrofolate. Tetrahydrofolate + NAD+ <=> Dihydrofolate + NADH + H+ (R00936, EC 1.5.1.3). Catalysed by dihydrofolate reductase: dfrA (BF30_801). Alternatively: Tetrahydrofolate + NADP+ <=> Dihydrofolate + NADPH + H+ (R00939, EC 1.5.1.3). Catalysed by dihydrofolate reductase: dfrA.

De novo pyrimidine biosynthesis, glutamine (+ PRPP) => UMP (module M00051, partly present):
Step 1: L-Glutamine => Carbamoyl phosphate. 2 ATP + L-Glutamine + HCO3- + H2O <=> 2 ADP + Orthophosphate + L-Glutamate + Carbamoyl phosphate (R00575, EC 6.3.5.5). Catalysed by carbamoyl-phosphate synthase large subunit: carB (BF30_1020); carbamoyl-phosphate synthase small subunit: carA (BF30_1019).
Step 2: Carbamoyl phosphate => N-Carbamoyl-L-aspartate. Carbamoyl phosphate + L-Aspartate <=> Orthophosphate + N-Carbamoyl-L-aspartate (R01397, EC 2.1.3.2). Catalysed by aspartate carbamoyltransferase catalytic subunit: pyrB (BF30_1021).
Step 3: N-Carbamoyl-L-aspartate => (S)-Dihydroorotate. (S)-Dihydroorotate + H2O <=> N-Carbamoyl-L-aspartate (R01993, EC 3.5.2.3). Catalysed by dihydroorotase: pyrC (BF30_1015).
Step 4: (S)-Dihydroorotate => Orotate. (S)-Dihydroorotate + Quinone <=> Orotate + Hydroquinone (R01868, EC 1.3.5.2). Catalysed by dihydroorotate dehydrogenase: BF30_990.
Step 5: Orotate + 5-Phospho-alpha-D-ribose 1-diphosphate => Orotidine 5'-phosphate. Orotidine 5'-phosphate + Diphosphate <=> Orotate + 5-Phospho-alpha-D-ribose 1-diphosphate (R01870, EC 2.4.2.10). Catalysed by orotate phosphoribosyltransferase: pyrE (BF30_483).
Step 6: Orotidine 5'-phosphate => UMP. Orotidine 5'-phosphate <=> UMP + CO2 (R00965, EC 4.1.1.23). Catalysed by orotidine-5'-phosphate decarboxylase: pyrF (BF30_991).

NAD biosynthesis, aspartate => quinolinate => NAD (module M00115, partly present):
Step 1: L-Aspartate => Iminoaspartate. L-Aspartate + Oxygen <=> Iminoaspartate + Hydrogen peroxide (R00481, EC 1.4.3.16). Catalysed by L-aspartate oxidase: nadB (BF30_106).
Step 2: Iminoaspartate => Quinolinate. Quinolinate + 2 H2O + Orthophosphate <=> Iminoaspartate + Glycerone phosphate (R04292, EC 2.5.1.72). Catalysed by quinolinate synthase: nadA (BF30_108).
Step 3: Quinolinate => Nicotinate D-ribonucleotide. Nicotinate D-ribonucleotide + Diphosphate + CO2 <=> Quinolinate + 5-Phospho-alpha-D-ribose 1-diphosphate (R03348, EC 2.4.2.19). Catalysed by nicotinate-nucleotide pyrophosphorylase (carboxylating): nadC (BF30_107).
Step 4: Nicotinate D-ribonucleotide => Deamino-NAD+. Reaction R03005. No gene is listed for this step.
Step 5: Deamino-NAD+ => NAD+. ATP + Deamino-NAD+ + Ammonia <=> AMP + Diphosphate + NAD+ (R00189, EC 6.3.1.5). Catalysed by NAD+ synthase: BF30_1670.

Pantothenate biosynthesis, valine/L-aspartate => pantothenate (module M00119, partly present):
Step 1: L-Valine <=> 3-Methyl-2-oxobutanoic acid. L-Valine + 2-Oxoglutarate <=> 3-Methyl-2-oxobutanoic acid + L-Glutamate (R01214, EC 2.6.1.42). Catalysed by branched-chain amino acid aminotransferase: ilvE (BF30_978).
Step 2: 3-Methyl-2-oxobutanoic acid => 2-Dehydropantoate. 5,10-Methylenetetrahydrofolate + 3-Methyl-2-oxobutanoic acid + H2O <=> Tetrahydrofolate + 2-Dehydropantoate (R01226, EC 2.1.2.11). Catalysed by 3-methyl-2-oxobutanoate hydroxymethyltransferase: panB (BF30_1591).
Step 3: 2-Dehydropantoate => (R)-Pantoate. Reaction R02472. No gene is listed for this step.
Step 4: New starting compound: L-Aspartate => beta-Alanine. L-Aspartate <=> beta-Alanine + CO2 (R00489, EC 4.1.1.11). Catalysed by aspartate 1-decarboxylase: panD (BF30_1589).
Step 5: (R)-Pantoate + beta-Alanine => Pantothenate. ATP + (R)-Pantoate + beta-Alanine <=> AMP + Diphosphate + Pantothenate (R02473, EC 6.3.2.1). Catalysed by pantoate--beta-alanine ligase: panC (BF30_1590).

Thiamine biosynthesis, plants, AIR (+ NAD+) => TMP/thiamine/TPP (module M00897, partly present):
Step 1: Glycine + NAD+ => ADP-5-ethyl-4-methylthiazole-2-carboxylate. Reaction R10685. No gene is listed for this step.
Step 2: ADP-5-ethyl-4-methylthiazole-2-carboxylate => 2-(2-Carboxy-4-methylthiazol-5-yl)ethyl phosphate. Reaction R10711. No gene is listed for this step.
Step 3: New starting compound: Aminoimidazole ribotide => 4-Amino-2-methyl-5-(phosphooxymethyl)pyrimidine. Aminoimidazole ribotide + S-Adenosyl-L-methionine <=> 4-Amino-2-methyl-5-(phosphooxymethyl)pyrimidine + 5'-Deoxyadenosine + L-Methionine + Formate + CO (R03472, EC 4.1.99.17). Catalysed by phosphomethylpyrimidine synthase: thiC (BF30_264).
Step 4: 4-Amino-2-methyl-5-(phosphooxymethyl)pyrimidine => 4-Amino-5-hydroxymethyl-2-methylpyrimidine diphosphate. ATP + 4-Amino-2-methyl-5-(phosphooxymethyl)pyrimidine <=> ADP + 4-Amino-5-hydroxymethyl-2-methylpyrimidine diphosphate (R04509, EC 2.7.4.7). Catalysed by hydroxymethylpyrimidine kinase / phosphomethylpyrimidine kinase / thiamine-phosphate diphosphorylase: thiD (BF30_260).
Step 5: 4-Amino-5-hydroxymethyl-2-methylpyrimidine diphosphate + 2-(2-Carboxy-4-methylthiazol-5-yl)ethyl phosphate => Thiamin monophosphate. 4-Amino-5-hydroxymethyl-2-methylpyrimidine diphosphate + 2-(2-Carboxy-4-methylthiazol-5-yl)ethyl phosphate <=> Thiamin monophosphate + Diphosphate + CO2 (R10712, EC 2.5.1.3). Catalysed by hydroxymethylpyrimidine kinase / phosphomethylpyrimidine kinase / thiamine-phosphate diphosphorylase: thiD.
Step 6: Thiamin monophosphate => Thiamine. Reaction R02135. No gene is listed for this step.
Step 7: Thiamine => Thiamin diphosphate. ATP + Thiamine <=> AMP + Thiamin diphosphate (R00619, EC 2.7.6.2). Catalysed by thiamine pyrophosphokinase: BF30_332.

C1-unit interconversion, prokaryotes (module M00140, partly present):
Step 1: Tetrahydrofolate => 5,10-Methylenetetrahydrofolate. 5,10-Methylenetetrahydrofolate + Glycine + H2O <=> Tetrahydrofolate + L-Serine (R00945, EC 2.1.2.1). Catalysed by glycine hydroxymethyltransferase: BF30_1688.
Step 2: 5,10-Methylenetetrahydrofolate <=> 5,10-Methenyltetrahydrofolate. 5,10-Methylenetetrahydrofolate + NADP+ <=> 5,10-Methenyltetrahydrofolate + NADPH (R01220, EC 1.5.1.5). Catalysed by methylenetetrahydrofolate dehydrogenase (NADP+) / methenyltetrahydrofolate cyclohydrolase: folD (BF30_612).
Step 3: 5,10-Methenyltetrahydrofolate <=> 10-Formyltetrahydrofolate. 5,10-Methenyltetrahydrofolate + H2O <=> 10-Formyltetrahydrofolate + H+ (R01655, EC 3.5.4.9). Catalysed by methylenetetrahydrofolate dehydrogenase (NADP+) / methenyltetrahydrofolate cyclohydrolase: folD.
Step 4: 10-Formyltetrahydrofolate => Tetrahydrofolate. Reaction R00943. No gene is listed for this step.

Further reactions:
1-Deoxy-D-xylulose 5-phosphate + Iminoglycine + Thiocarboxy-[sulfur-carrier protein] => 2-[(2R,5Z)-2-Carboxy-4-methylthiazol-5(2H)-ylidene]ethyl phosphate. 1-Deoxy-D-xylulose 5-phosphate + Iminoglycine + Thiocarboxy-[sulfur-carrier protein] <=> 2-[(2R,5Z)-2-Carboxy-4-methylthiazol-5(2H)-ylidene]ethyl phosphate + Sulfur-carrier protein + 2 H2O (R10247, EC 2.8.1.10). Catalysed by thiazole synthase: BF30_261.
Demethylmenaquinol => Menaquinol. Demethylmenaquinol + S-Adenosyl-L-methionine <=> Menaquinol + S-Adenosyl-L-homocysteine (R09736, EC 2.1.1.163). Catalysed by demethylmenaquinone methyltransferase / 2-methoxy-6-polyprenyl-1,4-benzoquinol methylase: ubiE.
Coproporphyrin III => Fe-coproporphyrin III. Fe-coproporphyrin III + 2 H+ <=> Coproporphyrin III + Fe2+ (R11329, EC 4.99.1.9). Catalysed by protoporphyrin/coproporphyrin ferrochelatase: hemH.
Glycine => Iminoglycine. Glycine + Oxygen <=> Iminoglycine + Hydrogen peroxide (R07463, EC 1.4.3.19). Catalysed by glycine oxidase: BF30_263.
D-Fructose 6-phosphate => D-Mannose 6-phosphate. D-Mannose 6-phosphate <=> D-Fructose 6-phosphate (R00772, EC 5.3.1.8). Catalysed by mannose-6-phosphate isomerase: BF30_620.
D-Glucose 1-phosphate => UDP-glucose. UTP + D-Glucose 1-phosphate <=> Diphosphate + UDP-glucose (R00289, EC 2.7.7.9). Catalysed by UTP--glucose-1-phosphate uridylyltransferase: galU (BF30_140).
2-Oxo-3-hydroxy-4-phosphobutanoate <=> O-Phospho-4-hydroxy-L-threonine. O-Phospho-4-hydroxy-L-threonine + 2-Oxoglutarate <=> 2-Oxo-3-hydroxy-4-phosphobutanoate + L-Glutamate (R05085, EC 2.6.1.52). Catalysed by phosphoserine aminotransferase: BF30_102.
6-Amino-6-deoxyfutalosine => Dehypoxanthine futalosine. 6-Amino-6-deoxyfutalosine + H2O <=> Dehypoxanthine futalosine + Adenine (R10668, EC 3.2.2.30). Catalysed by adenosylhomocysteine/aminodeoxyfutalosine nucleosidase: mtnN (BF30_535).
8-Amino-7-(carboxyamino)nonanoate => Dethiobiotin. 8-Amino-7-(carboxyamino)nonanoate + ATP <=> Dethiobiotin + ADP + Orthophosphate (R12934, EC 6.3.3.3). Catalysed by dethiobiotin synthetase: bioD.
Fe-coproporphyrin III => Heme. Fe-coproporphyrin III + 2 S-Adenosyl-L-methionine <=> Heme + 2 CO2 + 2 5'-Deoxyadenosine + 2 L-Methionine (R12002, EC 1.3.98.6). Catalysed by AdoMet-dependent heme synthase: BF30_1936.
D-Ribose 5-phosphate + D-Glyceraldehyde 3-phosphate + L-Glutamine => Pyridoxal phosphate. D-Ribose 5-phosphate + D-Glyceraldehyde 3-phosphate + L-Glutamine <=> Pyridoxal phosphate + L-Glutamate + 3 H2O + Orthophosphate (R10089, EC 4.3.3.6). Catalysed by pyridoxal 5'-phosphate synthase pdxS subunit: BF30_415; pyridoxal 5'-phosphate synthase pdxT subunit: pdxT (BF30_414).
Chorismate => 4-Amino-4-deoxychorismate. Chorismate + L-Glutamine <=> 4-Amino-4-deoxychorismate + L-Glutamate (R01716, EC 2.6.1.85). Catalysed by para-aminobenzoate synthetase / 4-amino-4-deoxychorismate lyase: pabB (BF30_48).
4-Amino-4-deoxychorismate => 4-Aminobenzoate. 4-Amino-4-deoxychorismate <=> 4-Aminobenzoate + Pyruvate (R05553, EC 4.1.3.38). Catalysed by para-aminobenzoate synthetase / 4-amino-4-deoxychorismate lyase: pabB.
Phylloquinone => Phylloquinol. Phylloquinone + NADH + H+ <=> Phylloquinol + NAD+ (R03816, EC 1.6.5.2). Catalysed by NAD(P)H dehydrogenase (quinone): wrbA (BF30_841).
GTP => 7,8-Dihydroneopterin 3'-triphosphate. GTP + H2O <=> 7,8-Dihydroneopterin 3'-triphosphate + Formate (R00424, EC 3.5.4.16). Catalysed by GTP cyclohydrolase IA: folE (BF30_40).
4-Methyl-5-(2-phosphooxyethyl)thiazole + 4-Amino-5-hydroxymethyl-2-methylpyrimidine diphosphate => Thiamin monophosphate. 4-Amino-5-hydroxymethyl-2-methylpyrimidine diphosphate + 4-Methyl-5-(2-phosphooxyethyl)thiazole <=> Diphosphate + Thiamin monophosphate (R03223, EC 2.5.1.3). Catalysed by hydroxymethylpyrimidine kinase / phosphomethylpyrimidine kinase / thiamine-phosphate diphosphorylase: thiD.
Menaquinone => Menaquinol. Menaquinone + H+ + NADH <=> Menaquinol + NAD+ (R02964, EC 1.6.5.2). Catalysed by NAD(P)H dehydrogenase (quinone): wrbA.
NAD+ => NADP+. ATP + NAD+ <=> ADP + NADP+ (R00104, EC 2.7.1.23). Catalysed by NAD+ kinase: BF30_1536.
Dihydrofolate <=> Folate. Dihydrofolate + NAD+ <=> Folate + NADH + H+ (R02235, EC 1.5.1.3). Catalysed by dihydrofolate reductase: dfrA.
Folate => Tetrahydrofolate. Tetrahydrofolate + 2 NAD+ <=> Folate + 2 NADH + 2 H+ (R00937, EC 1.5.1.3). Catalysed by dihydrofolate reductase: dfrA.
Tetrahydrofolate <=> THF-L-glutamate. ATP + Tetrahydrofolate + L-Glutamate <=> ADP + Orthophosphate + THF-L-glutamate (R00942, EC 6.3.2.17). Catalysed by dihydrofolate synthase / folylpolyglutamate synthase: folC.
Folate => Tetrahydrofolate. Tetrahydrofolate + 2 NADP+ <=> Folate + 2 NADPH + 2 H+ (R00940, EC 1.5.1.3). Catalysed by dihydrofolate reductase: dfrA.
Dihydrofolate <=> Folate. Dihydrofolate + NADP+ <=> Folate + NADPH + H+ (R02236, EC 1.5.1.3). Catalysed by dihydrofolate reductase: dfrA.
4-Amino-5-hydroxymethyl-2-methylpyrimidine => 4-Amino-2-methyl-5-(phosphooxymethyl)pyrimidine. ATP + 4-Amino-5-hydroxymethyl-2-methylpyrimidine <=> ADP + 4-Amino-2-methyl-5-(phosphooxymethyl)pyrimidine (R03471, EC 2.7.1.49). Catalysed by hydroxymethylpyrimidine kinase / phosphomethylpyrimidine kinase / thiamine-phosphate diphosphorylase: thiD.
Enzyme N6-(dihydrolipoyl)lysine <=> Enzyme N6-(lipoyl)lysine. Enzyme N6-(dihydrolipoyl)lysine + NAD+ <=> Enzyme N6-(lipoyl)lysine + NADH + H+ (R07618, EC 1.8.1.4). Catalysed by dihydrolipoyl dehydrogenase: lpdA (BF30_1432).
Pyridoxal <=> Pyridoxal phosphate. ATP + Pyridoxal <=> ADP + Pyridoxal phosphate (R00174, EC 2.7.1.35). Catalysed by pyridoxine kinase: BF30_832.
L-Methionine => S-Adenosyl-L-methionine. Orthophosphate + Diphosphate + S-Adenosyl-L-methionine <=> ATP + L-Methionine + H2O (R00177, EC 2.5.1.6). Catalysed by S-adenosylmethionine synthetase: metK (BF30_1290).
Pyridoxine <=> Pyridoxine phosphate. ATP + Pyridoxine <=> ADP + Pyridoxine phosphate (R01909, EC 2.7.1.35). Catalysed by pyridoxine kinase: BF30_832.
L-Cysteine => [Enzyme]-S-sulfanylcysteine. [Enzyme]-cysteine + L-Cysteine <=> [Enzyme]-S-sulfanylcysteine + L-Alanine (R07460, EC 2.8.1.7). Catalysed by cysteine desulfurase: BF30_1699.
Octanoic acid => [Lipoyl-carrier protein E2]-N6-octanoyl-L-lysine. ATP + Octanoic acid + Lipoyl-carrier protein E2 <=> [Lipoyl-carrier protein E2]-N6-octanoyl-L-lysine + AMP + Diphosphate (R12429, EC 6.3.1.20). Catalysed by lipoate---protein ligase: BF30_1867.
7,8-Dihydrobiopterin => Tetrahydrobiopterin. Tetrahydrobiopterin + NADP+ <=> 7,8-Dihydrobiopterin + NADPH + H+ (R11765, EC 1.5.1.3). Catalysed by dihydrofolate reductase: dfrA.
THF-polyglutamate <=> THF-polyglutamate. ATP + THF-polyglutamate(n) + L-Glutamate <=> ADP + Orthophosphate + THF-polyglutamate(n+1) (R04241, EC 6.3.2.17). Catalysed by dihydrofolate synthase / folylpolyglutamate synthase: folC.

Modules complete in this genome:
Adenine ribonucleotide biosynthesis, IMP => ADP,ATP (M00049)
Pyrimidine ribonucleotide biosynthesis, UMP => UDP/UTP,CDP/CTP (M00052)
Glutathione biosynthesis, glutamate => glutathione (M00118)
Coenzyme A biosynthesis, pantothenate => CoA (M00120)
Biotin biosynthesis, pimeloyl-ACP/CoA => biotin (M00123)
Pimeloyl-ACP biosynthesis, BioC-BioH pathway, malonyl-ACP => pimeloyl-ACP (M00572)
Lipoic acid biosynthesis, plants and bacteria, octanoyl-ACP => dihydrolipoyl-E2/H (M00881)
Pyridoxal phosphate biosynthesis, R5P + glyceraldehyde-3P + glutamine => pyridoxal-P (M00916)
